De Novo Triacylglycerol Biosynthesis TG(16:0/18:0/20:5(5Z,8Z,11Z,14Z,17Z)) (SMP0065187, PW066197)

Organism: Mus musculus
Category: Metabolic

Summary
A triglyceride (TG, triacylglycerol, TAG, or triacylglyceride) is an ester derived from glycerol and three fatty acids. Triglycerides are the main constituents of body fat in humans and other animals, as well as vegetable fat. They are also present in the blood to enable the bidirectional transference of adipose fat and blood glucose from the liver, and are a major component of human skin oils (Wikipedia). De novo biosynthesis of triglycerides is also known as the phosphatidic acid pathway, and it is mainly associated with the liver and adipose tissue. All membrane-localized enzymes are coloured dark green in the image. First, dihydroxyacetone phosphate (or glycerone phosphate) from glycolysis is used by the cytosolic enzyme glycerol-3-phosphate dehydrogenase [NAD(+)] to synthesize sn-glycerol 3-phosphate. Second, the mitochondrial outer membrane enzyme glycerol-3-phosphate acyltransferase esterifies an acyl-group to the sn-1 position of sn-glycerol 3-phosphate to form 1-acyl-sn-glycerol 3-phosphate (lysophosphatidic acid or LPA). The next three steps are localized to the endoplasmic reticulum membrane. The enzyme 1-acyl-sn-glycerol-3-phosphate acyltransferase converts LPA into phosphatidic acid (1,2-diacyl-sn-glycerol 3-phosphate) by esterifying an acyl-group to the sn-2 position of the glycerol backbone. Next, magnesium-dependent phosphatidate phosphatase catalyzes the conversion of phosphatidic acid into diacylglycerol. Last, the enzyme diacylglycerol O-acyltransferase synthesizes triacylglycerol from diacylglycerol and a fatty acyl-CoA.

Proteins
Diacylglycerol O-acyltransferase 1 (Dgat1, Q9Z2A7); Glycerol-3-phosphate acyltransferase 1, mitochondrial (Gpam, Q61586); Phosphatidate phosphatase LPIN1 (Lpin1, Q91ZP3); 1-acyl-sn-glycerol-3-phosphate acyltransferase beta (Agpat2, Q8K3K7); Glycerol-3-phosphate dehydrogenase [NAD(+)], cytoplasmic (Gpd1, P13707)

Metabolites
Coenzyme A; DG(16:0/18:0/0:0); Dihydroxyacetone phosphate; Eicosapentaenoyl-CoA; Glycerol 3-phosphate; Hydrogen Ion; LPA(16:0/0:0); NAD; NADH; PA(16:0/18:0); Palmityl-CoA; Phosphate; Stearoyl-CoA; TG(16:0/18:0/20:5(5Z,8Z,11Z,14Z,17Z)); Water

Steps
1. NADH + Dihydroxyacetone phosphate + Hydrogen Ion => NAD + Glycerol 3-phosphate; enzyme: Glycerol-3-phosphate dehydrogenase [NAD(+)], cytoplasmic (Gpd1)
2. Palmityl-CoA + Glycerol 3-phosphate => Coenzyme A + LPA(16:0/0:0); enzyme: Glycerol-3-phosphate acyltransferase 1, mitochondrial (Gpam)
3. Transport: LPA(16:0/0:0) [Mitochondrial Outer Membrane] => LPA(16:0/0:0) [Endoplasmic Reticulum Membrane]
4. Stearoyl-CoA + LPA(16:0/0:0) => Coenzyme A + PA(16:0/18:0); enzyme: 1-acyl-sn-glycerol-3-phosphate acyltransferase beta (Agpat2)
5. Water + PA(16:0/18:0) => DG(16:0/18:0/0:0) + Phosphate; enzyme: Phosphatidate phosphatase LPIN1 (Lpin1)
6. Eicosapentaenoyl-CoA + DG(16:0/18:0/0:0) => Coenzyme A + TG(16:0/18:0/20:5(5Z,8Z,11Z,14Z,17Z)); enzyme: Diacylglycerol O-acyltransferase 1 (Dgat1)

Linked pathways
Glycolysis via Dihydroxyacetone phosphate